Protein export - Corynebacterium glutamicum MB001
KEGG pathway cgm03060
Organism: Corynebacterium glutamicum MB001 (Prokaryotes > Bacteria > Actinomycetota > Corynebacterium)
Genes are placed on KEGG's reference pathway by orthology. The organism may not use every step.
Class: Genetic Information Processing > Folding, sorting and degradation

## Genes
secY (cgp_0647): preprotein translocase, SecY subunit [K03076]
secE (cgp_0561): preprotein translocase, SecE subunit [K03073]
secG (cgp_1786): preprotein translocase, SecG subunit [K03075]
secD (cgp_1867): preprotein translocase, SecD subunit [K03072]
secF (cgp_1865): preprotein translocase, SecF subunit [K03074]
secN (cgp_1868): preprotein translocase subunit [K03210]
cgp_3252: putative 60 KD inner membrane protein, SpoIIIJ-like protein, cytochrome oxidase biogenesis (Oxa1) family [K03217]
cgp_3429: putative 60 KD inner membrane protein, SpoIIIJ-like protein, cytochrome oxidase biogenesis (Oxa1) family [K03217]
secA (cgp_0868): preprotein translocase, SecA subunit [K03070; EC 7.4.2.8]
secA2 (cgp_1629): preprotein translocase, SecA subunit [K03070; EC 7.4.2.8]
srp (cgp_2257): putative signal recognition particle GTPase [K03106; EC 3.6.5.4]
cgp_2262: putative signal recognition particle GTPase [K03110]
tatX (cgp_1685): putative twin arginine targeting (Tat) Preprotein translocase subunit [K03116]
cgp_3381: putative twin arginine targeting (Tat) Preprotein translocase subunit [K03116]
cgp_1273: putative twin arginine targeting (Tat) Preprotein translocase subunit [K03117]
tatC (cgp_1684): putative twin arginine targeting (Tat) Preprotein translocase subunit [K03118]
lepB (cgp_2232): signal peptidase I [K03100; EC 3.4.21.89]
lspA (cgp_2347): signal peptidase II [K03101; EC 3.4.23.36]
